Cardiolipin Biosynthesis CL(14:0/16:1(9Z)/22:6(4Z,7Z,10Z,13Z,16Z,19Z)/16:1(9Z)) (SMP0200291)

Organism: Homo sapiens
Category: Metabolite Pathway / Metabolic

Summary:
Cardiolipin (CL) is an important component of the inner mitochondrial membrane where it constitutes about 20% of the total lipid composition. It is essential for the optimal function of numerous enzymes that are involved in mitochondrial energy metabolism (Wikipedia). Cardiolipin biosynthesis occurs mainly in the mitochondria, but there also exists an alternative synthesis route for CDP-diacylglycerol that takes place in the endoplasmic reticulum. This second route may supplement this pathway. All membrane-localized enzymes are coloured dark green in the image. First, dihydroxyacetone phosphate (or glycerone phosphate) from glycolysis is used by the cytosolic enzyme glycerol-3-phosphate dehydrogenase [NAD(+)] to synthesize sn-glycerol 3-phosphate. Second, the mitochondrial outer membrane enzyme glycerol-3-phosphate acyltransferase esterifies an acyl-group to the sn-1 position of sn-glycerol 3-phosphate to form 1-acyl-sn-glycerol 3-phosphate (lysophosphatidic acid or LPA). Third, the enzyme 1-acyl-sn-glycerol-3-phosphate acyltransferase converts LPA into phosphatidic acid (PA or 1,2-diacyl-sn-glycerol 3-phosphate) by esterifying an acyl-group to the sn-2 position of the glycerol backbone. PA is then transferred to the inner mitochondrial membrane to continue cardiolipin synthesis. Fourth, magnesium-dependent phosphatidate cytidylyltransferase catalyzes the conversion of PA into CDP-diacylglycerol. Fifth, CDP-diacylglycerol--glycerol-3-phosphate 3-phosphatidyltransferase synthesizes phosphatidylglycerophosphate (PGP). Sixth, phosphatidylglycerophosphatase and protein-tyrosine phosphatase dephosphorylates PGP to form phosphatidylglycerol (PG). Last, cardiolipin synthase catalyzes the synthesis of cardiolipin by transferring a phosphatidyl group from a second CDP-diacylglycerol to PG. It requires a divalent metal cation cofactor.

Proteins:
Glycerol-3-phosphate dehydrogenase [NAD(+)], cytoplasmic (GPD1, P21695); 1-Acyl-sn-glycerol-3-phosphate acyltransferase epsilon (AGPAT5, Q9NUQ2); Phosphatidate cytidylyltransferase 2 (CDS2, O95674); CDP-diacylglycerol--glycerol-3-phosphate 3-phosphatidyltransferase, mitochondrial (PGS1, Q32NB8); Phosphatidylglycerophosphatase and protein-tyrosine phosphatase 1 (PTPMT1, Q8WUK0); Cardiolipin synthase (CRLS1, Q9UJA2); Glycerol-3-phosphate acyltransferase

Genes in the diagram:
GPAM

Metabolites:
CDP-DG(14:0/16:1(9Z)); CDP-DG(22:6(4Z,7Z,10Z,13Z,16Z,19Z)/16:1(9Z)); Coenzyme A; Cytidine monophosphate; Cytidine triphosphate; Dihydroxyacetone phosphate; Glycerol 3-phosphate; Hydrogen Ion; LysoPA(14:0/0:0); NAD; NADH; PA(14:0/16:1(9Z)); Palmitoleyl-CoA; PG(16:0/16:0); PGP(14:0/16:1(9Z)); Phosphate; Pyrophosphate; Tetradecanoyl-CoA ; Water

Reactions among these elements:
1. Dihydroxyacetone phosphate + NADH => Glycerol 3-phosphate + NAD; enzyme: Glycerol-3-phosphate dehydrogenase [NAD(+)], cytoplasmic (GPD1)
2. CDP-DG(14:0/16:1(9Z)) + Glycerol 3-phosphate => PGP(14:0/16:1(9Z)) + Cytidine monophosphate; enzyme: CDP-diacylglycerol--glycerol-3-phosphate 3-phosphatidyltransferase, mitochondrial
3. Tetradecanoyl-CoA  + Glycerol 3-phosphate => Coenzyme A + LysoPA(14:0/0:0); enzyme: Glycerol-3-phosphate acyltransferase (GPAM), glycerol-3-phosphate acyltransferase
4. LysoPA(14:0/0:0) + Palmitoleyl-CoA => Coenzyme A + PA(14:0/16:1(9Z)); enzyme: 1-Acyl-sn-glycerol-3-phosphate acyltransferase epsilon

References:
PMID 16678169, PMID 21173190, PMID 22409430, PMID 18238778, PMID 24549054, PMID 7772607, PMID 14702039, PMID 17974005